# Cardiolipin Biosynthesis CL(i-19:0/12:0/i-19:0/12:0) (SMP0671958)

Organism: Escherichia coli DORA_B_14
Category: Metabolite Pathway / Metabolic
Propagated by homology from SMP0641555

## Summary
Phospholipids are membrane components in E. coli. The major phospholipids of E. coli are phosphatidylethanolamine, phosphatidylglycerol, and cardiolipin. All phospholipids contain sn-glycerol-3-phosphate esterified with fatty acids at the sn-1 and sn-2 positions. The reaction starts from a glycerone phosphate (dihydroxyacetone phosphate) produced in glycolysis. The glycerone phosphate is transformed into an sn-glycerol 3-phosphate (glycerol 3 phosphate) by NADPH-driven glycerol-3-phosphate dehydrogenase. sn-Glycerol 3-phosphate is transformed to a 1-acyl-sn-glycerol 3-phosphate (lysophosphatidic acid). This can be achieved by an sn-glycerol-3-phosphate acyltransferase that interacts either with a long-chain acyl-CoA or with an acyl-[acp]. The 1-acyl-sn-glycerol 3-phosphate is transformed into a 1,2-diacyl-sn-glycerol 3-phosphate (phosphatidic acid) through a 1-acylglycerol-3-phosphate O-acyltransferase. This compound is then converted into a CPD-diacylglycerol through a CTP phosphatidate cytididyltransferase. CPD-diacylglycerol can be transformed either into an L-1-phosphatidylserine or an L-1-phosphatidylglycerol-phosphate through a phosphatidylserine synthase or a phosphatidylglycerophosphate synthase, respectively. The L-1-phosphatidylserine transforms into L-1-phosphatidylethanolamine through a phosphatidylserine decarboxylase. On the other hand, L-1-phosphatidylglycerol-phosphate gets transformed into an L-1-phosphatidyl-glycerol through a phosphatidylglycerophosphatase. These 2 products combine to produce a cardiolipin and an ethanolamine. The L-1 phosphatidyl-glycerol can also interact with cardiolipin synthase resulting in a glycerol and a cardiolipin.

## References
PMID 8041620, PMID 9278503, PMID 16738553, PMID 10074094, PMID 6251087, PMID 6997313, PMID 1557036, PMID 2995358, PMID 2002065, PMID 9205837, PMID 3042771, PMID 7610040, PMID 2846511, PMID 8940025, PMID 9097039, PMID 2846510, PMID 8905232